Path2Models BMID000000141155: D-Alanine metabolism
Organism: Burkholderia cenocepacia (strain HI2424)
3 reactions and 8 genes.
The model assigns no subsystems; reactions are grouped by the KEGG pathway of their KEGG reaction, so a group may be only a fragment of its pathway. Arrows are two-way because the pipeline did not curate directions.

1. D-alanine:D-alanine ligase (ADP-forming) (MNXR614_i), EC 6.3.2.4
   H(+) + D-alanyl-D-alanine + ADP + phosphate <-> 2 D-alanine zwitterion + ATP  (intracellular)
   Genes: Bcen2424_0561 or MetaCyc_GHR7_582_MONOMER

2. D-Alanine:2-oxoglutarate aminotransferase (MNXR629_i), EC 2.6.1.21
   pyruvate + D-glutamate <-> D-alanine zwitterion + 2-oxoglutarate  (intracellular)
   Genes: Bcen2424_2892

3. alanine racemase (MNXR626_i), EC 5.1.1.1
   D-alanine zwitterion <-> L-alanine zwitterion  (intracellular)
   Genes: Bcen2424_2039 or Bcen2424_4078 or MetaCyc_GHR7_3641_MONOMER or MetaCyc_GHR7_4152_MONOMER or MetaCyc_GHR7_2089_MONOMER

Genes: Bcen2424_0561, MetaCyc_GHR7_582_MONOMER, Bcen2424_2892, Bcen2424_2039, Bcen2424_4078, MetaCyc_GHR7_3641_MONOMER, MetaCyc_GHR7_4152_MONOMER, MetaCyc_GHR7_2089_MONOMER